Transport, Outer Membrane Porin in an organism or community that the file does not name
Subsystem of draft (petemeng/metagenomics-best-practices), a genome-scale metabolic model of an organism or community that the file does not name. It holds 51 reactions and 4 genes.
The model file names no subsystems; reactions are grouped by the subsystem or pathway that their identifiers have in BiGG, VMH, KEGG or MetaCyc, so a group may be only a fragment of its pathway.

1. 4-hydroxy-benzyl alcohol transport via diffusion (extracellular to periplasm) (4HBAtex)
   4-Hydroxy-benzyl alcohol [extracellular space] ⇌ 4-Hydroxy-benzyl alcohol [periplasm]
   Genes: TRUNC_070__k141_33473_31

2. Butyrate transport via diffusion (extracellular to periplasm) (BUTtex)
   Butyrate (n-C4:0) [extracellular space] ⇌ Butyrate (n-C4:0) [periplasm]
   Genes: TRUNC_070__k141_33473_31

3. Calcium (Ca+2) transport via diffusion (extracellular to periplasm) (CA2tex), EC 3.6.3.8
   Calcium [extracellular space] ⇌ Calcium [periplasm]
   Genes: TRUNC_070__k141_33473_31

4. Cadmium (Cd+2) transport via diffusion (extracellular to periplasm) (CD2tex)
   Cadmium [extracellular space] ⇌ Cadmium [periplasm]
   Genes: TRUNC_070__k141_33473_31

5. Chloride (Cl-1) transport via diffusion (extracellular to periplasm) (CLtex)
   Chloride [extracellular space] ⇌ Chloride [periplasm]
   Genes: TRUNC_070__k141_33473_31

6. CO2 transport via diffusion (extracellular to periplasm) (CO2tex)
   CO2 [extracellular space] ⇌ CO2 [periplasm]
   Genes: TRUNC_070__k141_33473_31 (can also be spontaneous)

7. Cobalt (Co+2) transport via diffusion (extracellular to periplasm) (COBALT2tex)
   Co2+ [extracellular space] ⇌ Co2+ [periplasm]
   Genes: TRUNC_070__k141_33473_31

8. Copper (Cu+2) transport via diffusion (extracellular to periplasm) (CU2tex)
   Copper [extracellular space] ⇌ Copper [periplasm]
   Genes: TRUNC_070__k141_33473_31

9. Copper (Cu+1) transport via diffusion (extracellular to periplasm) (CUtex)
   Cu+ [extracellular space] ⇌ Cu+ [periplasm]
   Genes: TRUNC_070__k141_33473_31

10. Ethanol transport via diffusion (extracellular to periplasm) (ETOHtex)
   Ethanol [extracellular space] ⇌ Ethanol [periplasm]
   Genes: TRUNC_070__k141_33473_31

11. Iron (II) transport via diffusion (extracellular to periplasm) (FE2tex)
   Fe2+ [extracellular space] ⇌ Fe2+ [periplasm]
   Genes: TRUNC_070__k141_33473_31 or TRUNC_070__k141_3608_7

12. Iron (III) transport via diffusion (extracellular to periplasm) (FE3tex)
   Iron (Fe3+) [extracellular space] ⇌ Iron (Fe3+) [periplasm]
   Genes: TRUNC_070__k141_33473_31

13. Formate transport via diffusion (extracellular to periplasm) (FORtex)
   Formate [extracellular space] ⇌ Formate [periplasm]
   Genes: TRUNC_070__k141_33473_31

14. Glycerol transport via diffusion (extracellular to periplasm) (GLYCtex)
   Glycerol [extracellular space] ⇌ Glycerol [periplasm]
   Genes: TRUNC_070__k141_33473_31

15. Hydrogen peroxide transport via diffusion (external) (H2O2tex)
   Hydrogen peroxide [extracellular space] ⇌ Hydrogen peroxide [periplasm]
   Genes: none (spontaneous)

16. H2O transport via diffusion (extracellular to periplasm) (H2Otex)
   H2O [extracellular space] ⇌ H2O [periplasm]
   Genes: TRUNC_070__k141_20443_13 or TRUNC_070__k141_33473_31 (can also be spontaneous)

17. Hydrogen transport via diffusion (extracellular to periplasm) (H2tex)
   Hydrogen [extracellular space] ⇌ Hydrogen [periplasm]
   Genes: TRUNC_070__k141_33473_31

18. Hypoxanthine transport via diffusion (extracellular to periplasm) (HYXNtex)
   Hypoxanthine [extracellular space] ⇌ Hypoxanthine [periplasm]
   Genes: TRUNC_070__k141_33473_31

19. Proton transport via diffusion (extracellular to periplasm) (Htex)
   H+ [extracellular space] ⇌ H+ [periplasm]
   Genes: TRUNC_070__k141_33473_31

20. L-isoleucine transport via diffusion (extracellular to periplasm) (ILEtex)
   L-Isoleucine [extracellular space] ⇌ L-Isoleucine [periplasm]
   Genes: TRUNC_070__k141_33473_31

21. Potassium transport via diffusion (extracellular to periplasm) (Ktex)
   Potassium [extracellular space] ⇌ Potassium [periplasm]
   Genes: TRUNC_070__k141_33473_31

22. L-leucine transport via diffusion (extracellular to periplasm) (LEUtex)
   L-Leucine [extracellular space] ⇌ L-Leucine [periplasm]
   Genes: TRUNC_070__k141_33473_31

23. L-lysine transport via diffusion (extracellular to periplasm) (LYStex)
   L-Lysine [extracellular space] ⇌ L-Lysine [periplasm]
   Genes: TRUNC_070__k141_33473_31

24. Methanol transport via diffusion (extracellular to periplasm) (MEOHtex)
   Methanol [extracellular space] ⇌ Methanol [periplasm]
   Genes: TRUNC_070__k141_33473_31 (can also be spontaneous)

25. Magnesium (Mg+2) transport via diffusion (extracellular to periplasm) (MG2tex)
   Magnesium [extracellular space] ⇌ Magnesium [periplasm]
   Genes: TRUNC_070__k141_33473_31

26. Manganese (Mn+2) transport via diffusion (extracellular to periplasm) (MNtex)
   Manganese [extracellular space] ⇌ Manganese [periplasm]
   Genes: TRUNC_070__k141_33473_31

27. Molybdate transport via diffusion (extracellular to periplasm) (MOBDtex)
   Molybdate [extracellular space] ⇌ Molybdate [periplasm]
   Genes: TRUNC_070__k141_33473_31

28. Sodium transport via diffusion (extracellular to periplasm) (NAtex)
   Sodium [extracellular space] ⇌ Sodium [periplasm]
   Genes: TRUNC_070__k141_33473_31

29. Ammonia transport via diffusion (extracellular to periplasm) (NH4tex)
   Ammonium [extracellular space] ⇌ Ammonium [periplasm]
   Genes: TRUNC_070__k141_33473_31 (can also be spontaneous)

30. Nickel transport via diffusion (extracellular to periplasm) (NI2tex)
   Nickel [extracellular space] ⇌ Nickel [periplasm]
   Genes: TRUNC_070__k141_33473_31

31. Nitrite transport via diffusion (extracellular to periplasm) (NO2tex)
   Nitrite [extracellular space] ⇌ Nitrite [periplasm]
   Genes: TRUNC_070__k141_33473_31

32. Nitrate transport via diffusion (extracellular to periplasm) (NO3tex)
   Nitrate [extracellular space] ⇌ Nitrate [periplasm]
   Genes: TRUNC_070__k141_33473_31

33. Oxygen transport via diffusion (extracellular to periplasm) (O2tex)
   O2 [extracellular space] ⇌ O2 [periplasm]
   Genes: none (spontaneous)

34. Phosphate transport via diffusion (extracellular to periplasm) (PItex)
   Phosphate [extracellular space] ⇌ Phosphate [periplasm]
   Genes: TRUNC_070__k141_33473_31

35. Sulfite transport via diffusion (extracellular to periplasm) (SO3tex)
   Sulfite [extracellular space] ⇌ Sulfite [periplasm]
   Genes: TRUNC_070__k141_33473_31

36. Sulfate transport via diffusion (extracellular to periplasm) (SO4tex)
   Sulfate [extracellular space] ⇌ Sulfate [periplasm]
   Genes: TRUNC_070__k141_33473_31

37. Taurine transport via diffusion (extracellular to periplasm) (TAURtex)
   Taurine [extracellular space] ⇌ Taurine [periplasm]
   Genes: TRUNC_070__k141_33473_31

38. Thiosulfate transport via diffusion (extracellular to periplasm) (TSULtex)
   Thiosulfate [extracellular space] ⇌ Thiosulfate [periplasm]
   Genes: TRUNC_070__k141_33473_31

39. Urea transport via diffusion (extracellular to periplasm) (UREAtex)
   Urea [extracellular space] ⇌ Urea [periplasm]
   Genes: TRUNC_070__k141_46380_2

40. L-valine transport via diffusion (extracellular to periplasm) (VALtex)
   L-Valine [extracellular space] ⇌ L-Valine [periplasm]
   Genes: TRUNC_070__k141_33473_31

41. Zinc (Zn+2) transport via diffusion (extracellular to periplasm) (Zn2tex)
   Zinc [extracellular space] ⇌ Zinc [periplasm]
   Genes: TRUNC_070__k141_33473_31

Boundary reactions, extracellular space, both ways: L-alanine-D-glutamate-meso-2,6-diaminoheptanedioate-D-alanine; Agmatine; Chloramphenicol; Doxorubicin; Fusidic acid; Indole; L-Prolinylglycine; Selenate; Shikimate; Tetracycline.

Genes: TRUNC_070__k141_33473_31, TRUNC_070__k141_3608_7, TRUNC_070__k141_20443_13, TRUNC_070__k141_46380_2